MetaCyc:L-leucine degradation I in an organism or community that the file does not name
Subsystem of Model Exported from COBRA Toolbox (emilpaulitz/PCM), a genome-scale metabolic model of an organism or community that the file does not name. It holds 5 reactions and 1 gene.

1. (S)-3-hydroxy-3-methylglutaryl-CoA acetoacetate-lyase (acetyl-CoA-forming) (R01360)
   (S)-3-Hydroxy-3-methylglutaryl-CoA → [FA0705] CoA 2:0 [Acetyl coenzyme A] + 4 H+, proton + Acetoacetate  (chloroplast)
   Note: Evidence and GPR from Uniprot or BRENDA

2. (S)-3-hydroxy-3-methylglutaryl-CoA hydro-lyase (trans-3-methylglutaconyl-CoA-forming) (R02085)
   (S)-3-Hydroxy-3-methylglutaryl-CoA → H2O, water + 3-Methylglutaconyl-CoA  (chloroplast)
   Note: Evidence and GPR from Uniprot or BRENDA

3. L-Leucine:2-oxoglutarate aminotransferase (R01090), EC 2.6.1.42
   alpha-Ketoglutarate, 2-Oxoglutarate + L-Leucine → Glutamate + 4-Methyl-2-oxopentanoate  (chloroplast)
   Genes: ATws_4_3G45020

4. L-Leucine:2-oxoglutarate aminotransferase (reversible) (R01090_REV), EC 2.6.1.42
   Glutamate + 4-Methyl-2-oxopentanoate → alpha-Ketoglutarate, 2-Oxoglutarate + L-Leucine  (chloroplast)
   Genes: ATws_4_3G45020

5. 4-methyl-2-oxopentanoate:NAD+ oxidoreductase (CoA-mehtylpropanoylating) (R01651)
   4-Methyl-2-oxopentanoate + CoA + NAD+ → NADH + 3-Methylbutanoyl-CoA + CO2, carbon dioxide  (chloroplast)
   Note: Evidence and GPR from Uniprot or BRENDA